# De Novo Triacylglycerol Biosynthesis TG(18:1(11Z)/20:2(11Z,14Z)/18:4(6Z,9Z,12Z,15Z)) (SMP0159432)

Organism: Bos taurus
Category: Metabolite Pathway / Metabolic
Propagated by homology from SMP0033072

## Summary
A triglyceride (TG, triacylglycerol, TAG, or triacylglyceride) is an ester derived from glycerol and three fatty acids. Triglycerides are the main constituents of body fat in humans and other animals, as well as vegetable fat. They are also present in the blood to enable the bidirectional transference of adipose fat and blood glucose from the liver, and are a major component of human skin oils. (Wikipedia) De novo biosynthesis of triglycerides is also known as the phosphatidic acid pathway, and it is mainly associated with the liver and adipose tissue. All membrane-localized enzymes are coloured dark green in the image. First, dihydroxyacetone phosphate (or glycerone phosphate) from glycolysis is used by the cytosolic enzyme glycerol-3-phosphate dehydrogenase [NAD(+)] to synthesize sn-glycerol 3-phosphate. Second, the mitochondrial outer membrane enzyme glycerol-3-phosphate acyltransferase esterifies an acyl-group to the sn-1 position of sn-glycerol 3-phosphate to form 1-acyl-sn-glycerol 3-phosphate (lysophosphatidic acid or LPA). The next three steps are localized to the endoplasmic reticulum membrane. The enzyme 1-acyl-sn-glycerol-3-phosphate acyltransferase converts LPA into phosphatidic acid (1,2-diacyl-sn-glycerol 3-phosphate) by esterifying an acyl-group to the sn-2 position of the glycerol backbone. Next, magnesium-dependent phosphatidate phosphatase catalyzes the conversion of phosphatidic acid into diacylglycerol. Last, the enzyme diacylglycerol O-acyltransferase synthesizes triacylglycerol from diacylglycerol and a fatty acyl-CoA.

## Proteins
Glycerol-3-phosphate dehydrogenase [NAD(+)], cytoplasmic (GPD1, Q5EA88)

## Metabolites
cis-Vaccenoyl-CoA; Coenzyme A; DG(18:1(11Z)/20:2(11Z,14Z)/0:0); Dihydroxyacetone phosphate; Eicosadienoyl-CoA; Glycerol 3-phosphate; Hydrogen Ion; LysoPA(18:1(11Z)/0:0); NAD; NADH; PA(18:1(11Z)/20:2(11Z,14Z)); Phosphate; Stearidonoyl-CoA; TG(18:1(11Z)/20:2(11Z,14Z)/18:4(6Z,9Z,12Z,15Z)); Water

## Reactions among these elements
1. Dihydroxyacetone phosphate + NADH => Glycerol 3-phosphate + NAD; catalysed by Glycerol-3-phosphate dehydrogenase [NAD(+)], cytoplasmic (GPD1)
2. cis-Vaccenoyl-CoA + Glycerol 3-phosphate => Coenzyme A + LysoPA(18:1(11Z)/0:0); catalysed by Glycerol-3-phosphate acyltransferase (GNPAT), glycerol-3-phosphate acyltransferase
3. LysoPA(18:1(11Z)/0:0) + Eicosadienoyl-CoA => Coenzyme A + PA(18:1(11Z)/20:2(11Z,14Z)); catalysed by 1-Acyl-sn-glycerol-3-phosphate acyltransferase (AGPAT1)
4. PA(18:1(11Z)/20:2(11Z,14Z)) + Water => DG(18:1(11Z)/20:2(11Z,14Z)/0:0) + Phosphate; catalysed by Phosphatidate phosphatase
5. DG(18:1(11Z)/20:2(11Z,14Z)/0:0) + Stearidonoyl-CoA => TG(18:1(11Z)/20:2(11Z,14Z)/18:4(6Z,9Z,12Z,15Z)) + Coenzyme A; catalysed by Diacylglycerol O-acyltransferase

## References
PMID 16305752, PMID 16276094, PMID 11860120, PMID 19393038, PMID 11827942, PMID 12077321